Riboflavin metabolism in Homo sapiens
Subsystem of blankName (saracardoso/Metabolic_Models), a genome-scale metabolic model of Homo sapiens. It holds 6 reactions and 13 genes.

1. MAR06509, EC 3.6.1.9, 3.6.1.18
   FAD + H2O => AMP + FMN + 2 H+  (cytosol)
   Genes: ENPP3 or ENPP1
   Evidence: PMID 11579996, 11946484, 1315502, 5636362, 8881717, 9211338

2. MAR06507, EC 3.1.3.2
   FMN + H2O => Pi + riboflavin  (cytosol)
   Genes: ACP3 or ACP5 or ACP4 or ACP1 or PXYLP1 or ACP6 or ACP7
   Evidence: PMID 12623014, 14630025

3. MAR06506, EC 2.7.1.26
   ATP + riboflavin => ADP + FMN + H+  (cytosol)
   Genes: RFK
   Evidence: PMID 12623014, 14630025

4. MAR06508, EC 2.7.7.2
   ATP + FMN + H+ => FAD + PPi  (cytosol)
   Genes: FLAD1 or LENEP
   Evidence: PMID 16643857, 2157358, 6298797

5. MAR06510, EC 1.5.1.38
   FAD + H+ + NADH => FADH2 + NAD+  (cytosol)
   Evidence: PMID 10620517

6. MAR06511, EC 1.5.1.30
   FAD + H+ + NADPH => FADH2 + NADP+  (cytosol)
   Genes: BLVRB
   Evidence: PMID 10620517

Genes: RFK, ACP3, ACP5, ACP4, ACP1, PXYLP1, ACP6, ACP7, FLAD1, LENEP, ENPP3, ENPP1, BLVRB